Phenylalanine metabolism in Firmicutes bacterium CAG:646 (metagenomic species pangenome msp_0625)
Subsystem of Gut microbiome atlas model msp_0625, a genome-scale metabolic model of Firmicutes bacterium CAG:646 (metagenomic species pangenome msp_0625). It holds 7 reactions.
The model file names no subsystems; reactions are grouped by the subsystem or pathway that their identifiers have in BiGG, VMH, KEGG or MetaCyc, so a group may be only a fragment of its pathway.

reaction | equation | compartment | EC | gene rule | PMID
rxn00171: acetaldehyde:NAD+ oxidoreductase (CoA-acetylating) | NAD + CoA + Acetaldehyde -> NADH + Acetyl-CoA + H+ | cytosol | 1.2.1.10 | - | -
rxn00493: L-Phenylalanine:2-oxoglutarate aminotransferase | 2-Oxoglutarate + L-Phenylalanine <-> L-Glutamate + Phenylpyruvate | cytosol | 2.6.1.1, 2.6.1.1, 2.6.1.9, 2.6.1.5, 2.6.1.57, 2.6.1.58, 2.6.1.9 | - | -
rxn00598: Succinyl-CoA:acetyl-CoA C-acyltransferase | CoA + 3-Oxoadipyl-CoA -> Acetyl-CoA + Succinyl-CoA | cytosol | 2.3.1.16, 2.3.1.174 | - | -
rxn01037: N-Benzoylglycine amidohydrolase | H2O + Hippurate <-> Glycine + Benzoate | cytosol | 3.5.1.32 | - | -
rxn01426: S-Adenosyl-L-methionine:caffeoyl-CoA 3-O-methyltransferase | S-Adenosyl-L-methionine + Caffeoyl-CoA -> S-Adenosyl-homocysteine + H+ + Feruloyl-CoA | cytosol | 2.1.1.104 | - | -
rxn01610: Phenylpropanoate:NAD+ delta2-oxidoreductase | NADH + H+ + (E)-Cinnamate -> NAD + Phenylpropanoate | cytosol | 1.3.1.31 | - | -
rxn01842: Phenylacetate:CoA ligase | ATP + CoA + PACT -> PPi + AMP + Phenylacetyl-CoA | cytosol | 6.2.1.30 | - | -